One subsystem of SRR9219900.asm1 (Gibbons-Lab/2021_microbiome_course_data), a genome-scale metabolic model of an organism or community that the file does not name: 6 reactions and 4 genes.
The model file names no subsystems; reactions are grouped by the subsystem or pathway that their identifiers have in BiGG, VMH, KEGG or MetaCyc, so a group may be only a fragment of its pathway.

- 2-C-methyl-D-erythritol 2,4-cyclodiphosphate + Reduced ferredoxin + H+ ⇌ Oxidized ferredoxin + 1-hydroxy-2-methyl-2-(E)-butenyl 4-diphosphate + H2O in the cytosol. MECDPDH4E, encoded by k141_111_35.
- 1-hydroxy-2-methyl-2-(E)-butenyl 4-diphosphate + H+ + NADPH → Dimethylallyl diphosphate + H2O + NADP+ in the cytosol. 1-hydroxy-2-methyl-2-(E)-butenyl 4-diphosphate reductase (dmpp) (EC 1.17.1.2), encoded by k141_27_108.
- 1-hydroxy-2-methyl-2-(E)-butenyl 4-diphosphate + H+ + NADPH → H2O + Isopentenyl diphosphate + NADP+ in the cytosol. 1-hydroxy-2-methyl-2-(E)-butenyl 4-diphosphate reductase (ipdp) (EC 1.17.1.2), encoded by k141_27_108.
- Geranylgeranyl diphosphate + Isopentenyl diphosphate → All trans Pentaprenyl diphosphate + Diphosphate in the cytosol. Geranylgeranyltranstransferase (EC 2.5.1.81), encoded by k141_38_48 or k141_56_31.
- Isopentenyl diphosphate + All trans Pentaprenyl diphosphate → All trans Hexaprenyl diphosphate + Diphosphate in the cytosol. Trans pentaprenyltranstransferase (EC 2.5.1.-), encoded by k141_56_31.
- 2-C-methyl-D-erythritol 2,4-cyclodiphosphate + NADPH → 1-hydroxy-2-methyl-2-(E)-butenyl 4-diphosphate + H2O + NADP+ in the cytosol. 2C-methyl-D-erythritol 2,4 cyclodiphosphate dehydratase, encoded by k141_111_35.

Subsystem: Terpenoid backbone biosynthesis